Transport in Pseudomonas putida KT2440
Subsystem of m9-EX_glc_e:7.44Context_Model (extrevaro/e-merlin), a genome-scale metabolic model of Pseudomonas putida KT2440. It holds 8 reactions and 18 genes.
The model file names no subsystems; reactions are grouped by the subsystem or pathway that their identifiers have in BiGG, VMH, KEGG or MetaCyc, so a group may be only a fragment of its pathway.

1. Cytochrome c peroxidase (CCPpp)
   2 Ferrocytochrome c C42H53FeN8O6S2 [cytosol] + Hydrogen peroxide [periplasm] => 2 Ferricytochrome c C42H52FeN8O6S2 [cytosol] + 2 H2O [periplasm]
   Genes: PP_2943

2. Glycine transport via ABC system (GLYabcpp)
   ATP C10H12N5O13P3 [cytosol] + Glycine [periplasm] + H2O [cytosol] => ADP C10H12N5O10P2 [cytosol] + Glycine [cytosol] + H+ [cytosol] + Phosphate [cytosol]
   Genes: PP_1297 and PP_1298 and PP_1299 and PP_1300

3. Taurine transport via ABC system (TAURabc), EC 3.6.3.36
   ATP C10H12N5O13P3 [cytosol] + H2O [cytosol] + Taurine C2H7NO3S [extracellular space] => ADP C10H12N5O10P2 [cytosol] + H+ [cytosol] + Phosphate [cytosol] + Taurine C2H7NO3S [cytosol]
   Genes: PP_0209 or PP_0232

4. Phosphate transport via ABC system (PIabc), EC 3.6.3.27
   ATP C10H12N5O13P3 [cytosol] + H2O [cytosol] + Phosphate [extracellular space] => ADP C10H12N5O10P2 [cytosol] + H+ [cytosol] + 2 Phosphate [cytosol]
   Genes: PP_2659 or PP_5326

5. Putrescine transport via ABC system (PTRCabc), EC 3.6.3.31
   ATP C10H12N5O13P3 [cytosol] + H2O [cytosol] + Putrescine [extracellular space] => ADP C10H12N5O10P2 [cytosol] + H+ [cytosol] + Phosphate [cytosol] + Putrescine [cytosol]
   Genes: PP_0411 or PP_1484 or PP_1722 or PP_3817 or PP_5179

6. Heme transport via ABC system (HEMEti), EC 3.6.3.41
   ATP C10H12N5O13P3 [cytosol] + H2O [cytosol] + Protoheme C34H30FeN4O4 [extracellular space] => ADP C10H12N5O10P2 [cytosol] + H+ [cytosol] + Phosphate [cytosol] + Protoheme C34H30FeN4O4 [cytosol]
   Genes: PP_4327

7. Molybdate transport via ABC system (MOBDabc), EC 3.6.3.29
   ATP C10H12N5O13P3 [cytosol] + H2O [cytosol] + Molybdate [extracellular space] => ADP C10H12N5O10P2 [cytosol] + H+ [cytosol] + Molybdate [cytosol] + Phosphate [cytosol]
   Genes: PP_3830

8. Sulfate transport via ABC system (SULabc), EC 3.6.3.25
   ATP C10H12N5O13P3 [cytosol] + H2O [cytosol] + Sulfate [extracellular space] => ADP C10H12N5O10P2 [cytosol] + H+ [cytosol] + Phosphate [cytosol] + Sulfate [cytosol]
   Genes: PP_5137 or PP_5168

Genes: PP_2943, PP_1297, PP_1298, PP_1299, PP_1300, PP_0209, PP_0232, PP_2659, PP_5326, PP_0411, PP_1484, PP_1722, PP_3817, PP_5179, PP_4327, PP_3830, PP_5137, PP_5168